One subsystem of ecModel_batch (SysBioChalmers/EnzymeConstrained_humanModels), a genome-scale metabolic model of Homo sapiens: 67 reactions and 30 genes.

1. (arm)
   H2O + sucrose -> pmet_HMR_4303  (extracellular)
   Genes: SI or GAA or GANC or MGAM or ENSG00000282607

2. (No1)
   4.1803e-06 prot_P14410 + pmet_HMR_4303 -> fructose + glucose  (extracellular)
   Genes: SI

3. (No1)
   3-keto-beta-D-galactose + glucose + 1.6276e-06 prot_P09848 + 1.6276e-06 prot_P16278 + 1.6276e-06 prot_Q6UWU2 + 1.6276e-06 prot_Q6ZT21 -> 3-ketolactose + H2O  (extracellular)
   Genes: LCT and GLB1L and GLB1 and TMPPE

4. (reversible), EC 1.1.99.13
   3-ketolactose + H+ + NADH -> lactose + NAD+  (extracellular)

5. Lactose: (Acceptor) 3-Oxidoreductase, EC 1.1.99.13
   lactose + NAD+ -> 3-ketolactose + H+ + NADH  (extracellular)

6. (reversible) (No1)
   3-ketolactose + H2O + 1.6276e-06 prot_P09848 + 1.6276e-06 prot_P16278 + 1.6276e-06 prot_Q6UWU2 + 1.6276e-06 prot_Q6ZT21 -> 3-keto-beta-D-galactose + glucose  (extracellular)
   Genes: LCT and GLB1L and GLB1 and TMPPE

7. (No1)
   H2O + lactose + 4.4092e-08 prot_P09848 + 4.4092e-08 prot_P16278 + 4.4092e-08 prot_Q6UWU2 + 4.4092e-08 prot_Q6ZT21 -> galactose + glucose  (extracellular)
   Genes: LCT and GLB1L and GLB1 and TMPPE

8. (No2)
   3.2873e-07 prot_P10253 + pmet_HMR_4303 -> fructose + glucose  (extracellular)
   Genes: GAA

9. (No3)
   3.2873e-07 prot_Q8TET4 + pmet_HMR_4303 -> fructose + glucose  (extracellular)
   Genes: GANC

10. (No4)
   3.2873e-07 prot_O43451 + pmet_HMR_4303 -> fructose + glucose  (extracellular)
   Genes: MGAM

11. (arm)
   galactosylglycerol + H2O -> pmet_HMR_4416  (extracellular)
   Genes: GLA or GLB1 or RPL36A

12. (No1)
   pmet_HMR_4416 + 2.7778e-11 prot_P06280 -> galactose + glycerol  (extracellular)
   Genes: GLA

13. (No2)
   1.9069e-06 prot_P16278 + pmet_HMR_4416 -> galactose + glycerol  (extracellular)
   Genes: GLB1

14. (No3)
   pmet_HMR_4416 + 2.7778e-11 prot_P83881 -> galactose + glycerol  (extracellular)
   Genes: RPL36A

15. (arm)
   glucose + UDP-galactose -> pmet_HMR_7674  (Golgi apparatus)
   Genes: B4GALT1 or B4GALT2 or LALBA

16. (No1)
   pmet_HMR_7674 [Golgi apparatus] + 5.4616e-08 prot_P15291 [extracellular] -> H+ [Golgi apparatus] + lactose [Golgi apparatus] + UDP [Golgi apparatus]
   Genes: B4GALT1

17. (No2)
   pmet_HMR_7674 [Golgi apparatus] + 5.4616e-08 prot_O60909 [extracellular] -> H+ [Golgi apparatus] + lactose [Golgi apparatus] + UDP [Golgi apparatus]
   Genes: B4GALT2

18. (No3)
   pmet_HMR_7674 [Golgi apparatus] + 5.4616e-08 prot_P00709 [extracellular] -> H+ [Golgi apparatus] + lactose [Golgi apparatus] + UDP [Golgi apparatus]
   Genes: LALBA

19. (No1)
   ATP [cytosol] + D-tagatose [cytosol] + 2.5025e-05 prot_P50053 [extracellular] -> ADP [cytosol] + D-tagatose-6-phosphate [cytosol] + H+ [cytosol]
   Genes: KHK

20. (arm)
   D-tagatose-6-phosphate + ITP -> pmet_HMR_4775  (cytosol)
   Genes: PFKP or PFKL or PFKM

21. (No1)
   7.7809e-07 prot_Q01813 [extracellular] + pmet_HMR_4775 [cytosol] -> H+ [cytosol] + IDP [cytosol] + tagatose-1,6-bisphosphate [cytosol]
   Genes: PFKP

22. (reversible) (arm)
   H+ + IDP + tagatose-1,6-bisphosphate -> pmet_HMR_4775_REV  (cytosol)
   Genes: PFKP or PFKL or PFKM

23. (reversible) (No1)
   7.7809e-07 prot_Q01813 [extracellular] + pmet_HMR_4775_REV [cytosol] -> D-tagatose-6-phosphate [cytosol] + ITP [cytosol]
   Genes: PFKP

24. (arm)
   D-tagatose-6-phosphate -> pmet_HMR_8762  (cytosol)
   Genes: ALDOC or ALDOB or ALDOA or LOC112694756

25. (No1)
   4.6529e-06 prot_P09972 [extracellular] + pmet_HMR_8762 [cytosol] -> DHAP [cytosol] + glyceraldehyde [cytosol]
   Genes: ALDOC

26. (reversible) (arm)
   DHAP + glyceraldehyde -> pmet_HMR_8762_REV  (cytosol)
   Genes: ALDOC or ALDOB or ALDOA or LOC112694756

27. (reversible) (No1)
   4.6529e-06 prot_P09972 [extracellular] + pmet_HMR_8762_REV [cytosol] -> D-tagatose-6-phosphate [cytosol]
   Genes: ALDOC

28. (reversible) (arm)
   CTP + D-tagatose-6-phosphate -> pmet_HMR_4774_REV  (cytosol)
   Genes: PFKP or PFKL or PFKM

29. (reversible) (No1)
   7.7809e-07 prot_Q01813 [extracellular] + pmet_HMR_4774_REV [cytosol] -> CDP [cytosol] + H+ [cytosol] + tagatose-1,6-bisphosphate [cytosol]
   Genes: PFKP

30. (arm)
   CDP + H+ + tagatose-1,6-bisphosphate -> pmet_HMR_4774  (cytosol)
   Genes: PFKP or PFKL or PFKM

31. (No1)
   7.7809e-07 prot_Q01813 [extracellular] + pmet_HMR_4774 [cytosol] -> CTP [cytosol] + D-tagatose-6-phosphate [cytosol]
   Genes: PFKP

32. (No2)
   7.7809e-07 prot_P17858 [extracellular] + pmet_HMR_4774 [cytosol] -> CTP [cytosol] + D-tagatose-6-phosphate [cytosol]
   Genes: PFKL

33. (No3)
   7.7809e-07 prot_P08237 [extracellular] + pmet_HMR_4774 [cytosol] -> CTP [cytosol] + D-tagatose-6-phosphate [cytosol]
   Genes: PFKM

34. (reversible) (No2)
   7.7809e-07 prot_P17858 [extracellular] + pmet_HMR_4774_REV [cytosol] -> CDP [cytosol] + H+ [cytosol] + tagatose-1,6-bisphosphate [cytosol]
   Genes: PFKL

35. (reversible) (No3)
   7.7809e-07 prot_P08237 [extracellular] + pmet_HMR_4774_REV [cytosol] -> CDP [cytosol] + H+ [cytosol] + tagatose-1,6-bisphosphate [cytosol]
   Genes: PFKM

36. (reversible) (No2)
   4.6529e-06 prot_P05062 [extracellular] + pmet_HMR_8762_REV [cytosol] -> D-tagatose-6-phosphate [cytosol]
   Genes: ALDOB

37. (reversible) (No3)
   4.6529e-06 prot_P04075 [extracellular] + pmet_HMR_8762_REV [cytosol] -> D-tagatose-6-phosphate [cytosol]
   Genes: ALDOA

38. D-Tagatose 1-Phosphate D-Glyceraldehyde-3-Phosphate-Lyase (reversible) (No1)
   DHAP [cytosol] + glyceraldehyde [cytosol] + 4.6529e-06 prot_P05062 [extracellular] -> D-Tagatose 1-Phosphate [cytosol]
   Genes: ALDOB

39. D-Tagatose 1-Phosphate D-Glyceraldehyde-3-Phosphate-Lyase (No1)
   D-Tagatose 1-Phosphate [cytosol] + 4.6529e-06 prot_P05062 [extracellular] -> DHAP [cytosol] + glyceraldehyde [cytosol]
   Genes: ALDOB

40. (No2)
   4.6529e-06 prot_P05062 [extracellular] + pmet_HMR_8762 [cytosol] -> DHAP [cytosol] + glyceraldehyde [cytosol]
   Genes: ALDOB

41. (No3)
   4.6529e-06 prot_P04075 [extracellular] + pmet_HMR_8762 [cytosol] -> DHAP [cytosol] + glyceraldehyde [cytosol]
   Genes: ALDOA

42. (reversible) (No2)
   7.7809e-07 prot_P17858 [extracellular] + pmet_HMR_4775_REV [cytosol] -> D-tagatose-6-phosphate [cytosol] + ITP [cytosol]
   Genes: PFKL

43. (reversible) (No3)
   7.7809e-07 prot_P08237 [extracellular] + pmet_HMR_4775_REV [cytosol] -> D-tagatose-6-phosphate [cytosol] + ITP [cytosol]
   Genes: PFKM

44. (No2)
   7.7809e-07 prot_P17858 [extracellular] + pmet_HMR_4775 [cytosol] -> H+ [cytosol] + IDP [cytosol] + tagatose-1,6-bisphosphate [cytosol]
   Genes: PFKL

45. (No3)
   7.7809e-07 prot_P08237 [extracellular] + pmet_HMR_4775 [cytosol] -> H+ [cytosol] + IDP [cytosol] + tagatose-1,6-bisphosphate [cytosol]
   Genes: PFKM

46. (No1)
   H2O [lysosome] + lactose [lysosome] + 8.2183e-06 prot_P09848 [extracellular] -> galactose [lysosome] + glucose [lysosome]
   Genes: LCT

47. Ketohexokinase (D-Tagatose) (No1)
   ATP [cytosol] + D-tagatose [cytosol] + 2.5025e-05 prot_P50053 [extracellular] -> ADP [cytosol] + H+ [cytosol] + D-Tagatose 1-Phosphate [cytosol]
   Genes: KHK

48. (No1)
   glucose-1-phosphate [cytosol] + H+ [cytosol] + UTP [cytosol] + 2.9728e-06 prot_Q16851 [extracellular] -> PPi [cytosol] + UDP-glucose [cytosol]
   Genes: UGP2

49. (No1)
   galactose-1-phosphate [cytosol] + UDP-glucose [cytosol] + 2.8345e-06 prot_P07902 [extracellular] -> glucose-1-phosphate [cytosol] + UDP-galactose [cytosol]
   Genes: GALT

50. (No1)
   glucose-1-phosphate [cytosol] + UDP-galactose [cytosol] + 9.8155e-07 prot_P07902 [extracellular] -> alpha-D-galactose-1-phosphate [cytosol] + UDP-glucose [cytosol]
   Genes: GALT

51. (No1)
   alpha-D-galactose-1-phosphate [cytosol] + H+ [cytosol] + UTP [cytosol] + 2.8345e-06 prot_P07902 [extracellular] -> PPi [cytosol] + UDP-galactose [cytosol]
   Genes: GALT

52. (No1)
   UDP-galactose [cytosol] + 4.4587e-09 prot_Q14376 [extracellular] -> UDP-glucose [cytosol]
   Genes: GALE

53. (reversible) (No1)
   UDP-glucose [cytosol] + 4.4587e-09 prot_Q14376 [extracellular] -> UDP-galactose [cytosol]
   Genes: GALE

54. (reversible) (No1)
   alpha-D-galactose-1-phosphate [cytosol] + UDP-glucose [cytosol] + 2.8345e-06 prot_P07902 [extracellular] -> glucose-1-phosphate [cytosol] + UDP-galactose [cytosol]
   Genes: GALT

55. (arm)
   ATP + galactose -> pmet_HMR_4130  (cytosol)
   Genes: GALK1 or GALK2

56. (No1)
   pmet_HMR_4130 [cytosol] + 3.1928e-05 prot_P51570 [extracellular] -> ADP [cytosol] + alpha-D-galactose-1-phosphate [cytosol] + H+ [cytosol]
   Genes: GALK1

57. (No2)
   pmet_HMR_4130 [cytosol] + 0.00011111 prot_Q01415 [extracellular] -> ADP [cytosol] + alpha-D-galactose-1-phosphate [cytosol] + H+ [cytosol]
   Genes: GALK2

58. (arm)
   ATP + galactose -> pmet_HMR_4414  (cytosol)
   Genes: GALK1 or GALK2 or FAM227B

59. (No1)
   3.1928e-05 prot_P51570 [extracellular] + pmet_HMR_4414 [cytosol] -> ADP [cytosol] + galactose-1-phosphate [cytosol] + H+ [cytosol]
   Genes: GALK1

60. (No2)
   0.00011111 prot_Q01415 [extracellular] + pmet_HMR_4414 [cytosol] -> ADP [cytosol] + galactose-1-phosphate [cytosol] + H+ [cytosol]
   Genes: GALK2

61. (No3)
   pmet_HMR_4414 [cytosol] + 3.1928e-05 prot_Q96M60 [extracellular] -> ADP [cytosol] + galactose-1-phosphate [cytosol] + H+ [cytosol]
   Genes: FAM227B

62. (arm)
   galactose + H+ + NADPH -> pmet_HMR_8766  (cytosol)
   Genes: AKR1B1 or AKR1B10

63. (No1)
   pmet_HMR_8766 [cytosol] + 1.9425e-06 prot_P15121 [extracellular] -> galactitol [cytosol] + NADP+ [cytosol]
   Genes: AKR1B1

64. (reversible) (arm)
   galactitol + NADP+ -> pmet_HMR_8766_REV  (cytosol)
   Genes: AKR1B1 or AKR1B10

65. (reversible) (No1)
   1.9425e-06 prot_P15121 [extracellular] + pmet_HMR_8766_REV [cytosol] -> galactose [cytosol] + H+ [cytosol] + NADPH [cytosol]
   Genes: AKR1B1

66. (reversible) (No2)
   1.1067e-06 prot_O60218 [extracellular] + pmet_HMR_8766_REV [cytosol] -> galactose [cytosol] + H+ [cytosol] + NADPH [cytosol]
   Genes: AKR1B10

67. (No2)
   pmet_HMR_8766 [cytosol] + 1.5518e-06 prot_O60218 [extracellular] -> galactitol [cytosol] + NADP+ [cytosol]
   Genes: AKR1B10

Subsystem: Galactose metabolism